Methanosaeta_concilii_constrained_20141020.1_ADP_reaction_Biomass_ATP - Copy (SystemsBioinformatics/pub-data): Alternate Carbon Metabolism
Organism: Methanothrix soehngenii
13 reactions and 11 genes.
The model file names no subsystems; reactions are grouped by the subsystem or pathway that their identifiers have in BiGG, VMH, KEGG or MetaCyc, so a group may be only a fragment of its pathway.

1. fructoselysine 3-epimerase
   psicoselysine <=> fructoselysine  (cytosol)
   Genes: b4474

2. glycogen synthase (UDPGlc), EC 2.4.1.11
   UDPglucose => Glycogen + UDP + H+  (cytosol)
   Genes: Mbar_A0296

3. UDPglucose 4-epimerase, EC 5.1.3.2
   UDPglucose <=> UDPgalactose  (cytosol)
   Genes: SA0123

4. _2-hydroxy-6-ketonona-2,4-dienedioic acid hydrolase, EC 3.7.1.14
   H2O + 2-Hydroxy-6-oxonona-2,4-diene-1,9-dioate => 2-Oxopent-4-enoate + H+ + Succinate  (cytosol)
   Genes: b0349

5. Propanoyl-CoA: succinate CoA-transferase, EC 2.8.3.1
   Propanoyl-CoA + Succinate => Propionate (n-C3:0) + Succinyl-CoA  (cytosol)
   Genes: b2920

6. L-fuculose 1-phosphate aldolase, EC 4.1.2.17
   L-Fuculose 1-phosphate <=> L-Lactaldehyde + Dihydroxyacetone phosphate  (cytosol)
   Genes: HP0112

7. alkaline phosphatase, EC 3.1.3.1
   H2O + Dihydroxyacetone phosphate => Phosphate + Dihydroxyacetone  (cytosol)
   Genes: SA2420

8. _2-hydroxy-6-ketononotrienedioate hydrolase, EC 3.7.1.14
   H2O + 2-hydroxy-6-ketononatrienedioate => Fumarate + H+ + 2-Oxopent-4-enoate  (cytosol)
   Genes: b0349

9. ribokinase, EC 2.7.1.15
   D-Ribose + ATP => alpha-D-Ribose 5-phosphate + H+ + ADP  (cytosol)
   Genes: SA0258

10. alcohol dehydrogenase (methanol), EC 1.1.1.244
   Methanol + NAD+ <=> Formaldehyde + H+ + NADH  (cytosol)
   Genes: SA1170

11. phosphoglucomutase, EC 5.4.2.2, 5.4.2.5, 5.4.2.8
   D-Glucose 6-phosphate => D-Glucose 1-phosphate  (cytosol)

12. hexokinase (D-fructose:ATP), EC 2.7.1.1
   D-Fructose + ATP => H+ + ADP + D-Fructose 6-phosphate  (cytosol)
   Genes: SA1845

13. L-galactonate oxidoreductase, EC 1.1.1.
   NAD+ + L-Galactonate => D-Tagaturonate + H+ + NADH  (cytosol)
   Genes: b4358